Pyruvate metabolism - Mycoplasma mycoides subsp. capri LC 95010
KEGG pathway mml00620
Organism: Mycoplasma mycoides subsp. capri LC 95010 (Prokaryotes > Bacteria > Mycoplasmatota > Mycoplasma)
Projected from a reference pathway through KEGG orthologs, so not all of it need apply to this organism.
Class: Metabolism > Carbohydrate metabolism

[Pyruvate oxidation, pyruvate => acetyl-CoA (module M00307, complete in this genome)]
Step 1: Pyruvate + Thiamin diphosphate => 2-(alpha-Hydroxyethyl)thiamine diphosphate. Pyruvate + Thiamin diphosphate <=> 2-(alpha-Hydroxyethyl)thiamine diphosphate + CO2 (R00014, EC 1.2.4.1). Catalysed by pyruvate dehydrogenase E1 component subunit alpha: pdhA (MLC_2720); pyruvate dehydrogenase E1 component subunit beta: pdhB (MLC_2710).
Step 2: 2-(alpha-Hydroxyethyl)thiamine diphosphate + Enzyme N6-(lipoyl)lysine <=> [Dihydrolipoyllysine-residue acetyltransferase] S-acetyldihydrolipoyllysine + Thiamin diphosphate (R03270, EC 1.2.4.1). Catalysed by pyruvate dehydrogenase E1 component subunit alpha: pdhA; pyruvate dehydrogenase E1 component subunit beta: pdhB.
Step 3: [Dihydrolipoyllysine-residue acetyltransferase] S-acetyldihydrolipoyllysine <=> Acetyl-CoA + Enzyme N6-(dihydrolipoyl)lysine. Acetyl-CoA + Enzyme N6-(dihydrolipoyl)lysine <=> CoA + [Dihydrolipoyllysine-residue acetyltransferase] S-acetyldihydrolipoyllysine (R02569, EC 2.3.1.12). Catalysed by pyruvate dehydrogenase E2 component (dihydrolipoyllysine-residue acetyltransferase): pdhC (MLC_2700).
  Alternative to steps 1-3: Pyruvate => Acetyl-CoA. Pyruvate + CoA + NAD+ <=> Acetyl-CoA + CO2 + NADH + H+ (R00209, EC 1.2.1.104). Catalysed by pyruvate dehydrogenase E1 component subunit alpha: pdhA; pyruvate dehydrogenase E1 component subunit beta: pdhB; dihydrolipoyl dehydrogenase: pdhD (MLC_2690), pdhD (MLC_5240); pyruvate dehydrogenase E2 component (dihydrolipoyllysine-residue acetyltransferase): pdhC.
Step 4: Enzyme N6-(dihydrolipoyl)lysine <=> Enzyme N6-(lipoyl)lysine. Enzyme N6-(dihydrolipoyl)lysine + NAD+ <=> Enzyme N6-(lipoyl)lysine + NADH + H+ (R07618, EC 1.8.1.4). Catalysed by dihydrolipoyl dehydrogenase: pdhD.

[Phosphate acetyltransferase-acetate kinase pathway, acetyl-CoA => acetate (module M00579, complete in this genome)]
Step 1: Acetyl-CoA <=> Acetyl phosphate. Acetyl-CoA + Orthophosphate <=> CoA + Acetyl phosphate (R00230, EC 2.3.1.8). Catalysed by phosphate acetyltransferase: pta (MLC_2680).
Step 2: Acetyl phosphate <=> Acetate. ATP + Acetate <=> ADP + Acetyl phosphate (R00315, EC 2.7.2.1). Catalysed by acetate kinase: ackA (MLC_2670).

[Further reactions]
  Phosphoenolpyruvate => Pyruvate. ATP + Pyruvate <=> ADP + Phosphoenolpyruvate (R00200, EC 2.7.1.40). Catalysed by pyruvate kinase: pyk (MLC_2770).
  Phosphoenolpyruvate => Pyruvate. Nucleoside triphosphate + Pyruvate <=> NDP + Phosphoenolpyruvate (R02320, EC 2.7.1.40). Catalysed by pyruvate kinase: pyk.
  (S)-Lactate <=> Pyruvate. (S)-Lactate + NAD+ <=> Pyruvate + NADH + H+ (R00703, EC 1.1.1.27). Catalysed by L-lactate dehydrogenase: ldh (MLC_5130).

[Modules complete in this genome]
  Phosphate acetyltransferase-acetate kinase pathway, acetyl-CoA => acetate (M00579)
  Pyruvate oxidation, pyruvate => acetyl-CoA (M00307)
